One subsystem of Generic genome-scale metabolic model of Homo sapiens (QuantitativeBiology/ai-hackathon-humangem), a genome-scale metabolic model of Homo sapiens: 4018 reactions and 538 genes (part 1 of 22).

- 1-acylglycerol-chylomicron pool [extracellular] -> 1-acylglycerol-chylomicron pool [cytosol]. transport of 1-acylglycerol-chylomicron pool (cytosol to extracellular), no gene assigned.
- NEFA blood pool in -> 0.0048 (10Z)-heptadecenoic acid + 0.0016 (11Z,14Z)-eicosadienoic acid + 0.0016 (11Z,14Z,17Z)-eicosatrienoic acid + 0.0001 (13Z)-eicosenoic acid + 0.0001 (13Z)-octadecenoic acid + 0.0001 (13Z,16Z)-docosadienoic acid + 0.0001 (4Z,7Z,10Z,13Z,16Z)-DPA + 0.0001 (6Z,9Z)-octadecadienoic acid + 0.0001 (6Z,9Z,12Z,15Z,18Z)-TPA + 0.0001 (6Z,9Z,12Z,15Z,18Z,21Z)-THA + 0.0001 (7Z)-octadecenoic acid + 0.0001 (7Z)-tetradecenoic acid + 0.0001 (9E)-tetradecenoic acid + 0.0001 (9Z,12Z,15Z,18Z)-TTA + 0.0001 (9Z,12Z,15Z,18Z,21Z)-TPA + 0.0001 10,13,16,19-docosatetraenoic acid + 0.0001 (10Z,13Z,16Z)-docosatrienoic acid + 0.0001 12,15,18,21-tetracosatetraenoic acid + 0.0001 13,16,19-docosatrienoic acid + 0.0001 7-palmitoleic acid + 0.0001 8,11-eicosadienoic acid + 0.0001 9-eicosenoic acid + 0.0001 9-heptadecylenic acid + 0.0017 adrenic acid + 0.0137 arachidonate + 0.0007 behenic acid + 0.0005 cerotic acid + 0.0001 cis-cetoleic acid + 0.0002 cis-erucic acid + 0.0001 cis-gondoic acid + 0.0001 cis-vaccenic acid + 0.0046 DHA + 0.0025 dihomo-gamma-linolenate + 0.0019 DPA + 0.0011 eicosanoate + 0.0001 elaidate + 0.002 EPA + 0.0048 gamma-linolenate + 0.0001 heneicosanoic acid + 0.0034 lauric acid + 0.0012 lignocerate + 0.071 linoleate + 0.0005 linolenate + 0.0056 margaric acid + 0.0005 mead acid + 0.0283 myristic acid + 0.0003 nervonic acid + 0.0001 nonadecylic acid + 0.3746 oleate + 0.0001 omega-3-arachidonic acid + 0.2949 palmitate + 0.0686 palmitolate + 0.003 pentadecylic acid + 0.0001 physeteric acid + 0.1031 stearate + 0.0001 stearidonic acid + 0.0002 tricosanoic acid + 0.0001 tridecylic acid + 0.0001 ximenic acid in the extracellular. NEFA blood pool in to (10Z)-heptadecenoic acid conversion, no gene assigned.
- 0.0001 (10Z)-heptadecenoic acid + 0.0023 (11Z,14Z)-eicosadienoic acid + 0.0003 (11Z,14Z,17Z)-eicosatrienoic acid + 0.0002 (13Z)-eicosenoic acid + 0.003 (13Z)-octadecenoic acid + 0.0001 (13Z,16Z)-docosadienoic acid + 0.0001 (4Z,7Z,10Z,13Z,16Z)-DPA + 0.0001 (6Z,9Z)-octadecadienoic acid + 0.0001 (6Z,9Z,12Z,15Z,18Z)-TPA + 0.0001 (6Z,9Z,12Z,15Z,18Z,21Z)-THA + 0.0001 (7Z)-octadecenoic acid + 0.0004 (7Z)-tetradecenoic acid + 0.0023 (9E)-tetradecenoic acid + 0.0001 (9Z,12Z,15Z,18Z)-TTA + 0.0001 (9Z,12Z,15Z,18Z,21Z)-TPA + 0.0001 10,13,16,19-docosatetraenoic acid + 0.0001 (10Z,13Z,16Z)-docosatrienoic acid + 0.0001 12,15,18,21-tetracosatetraenoic acid + 0.0001 13,16,19-docosatrienoic acid + 0.0045 7-palmitoleic acid + 0.0002 8,11-eicosadienoic acid + 0.001 9-eicosenoic acid + 0.0037 9-heptadecylenic acid + 0.0008 adrenic acid + 0.0051 arachidonate + 0.0002 behenic acid + 0.0001 cerotic acid + 0.0001 cis-cetoleic acid + 0.0002 cis-erucic acid + 0.0046 cis-gondoic acid + 0.0204 cis-vaccenic acid + 0.0012 DHA + 0.0021 dihomo-gamma-linolenate + 0.0009 DPA + 0.0009 eicosanoate + 0.0001 elaidate + 0.0009 EPA + 0.0005 gamma-linolenate + 0.0001 heneicosanoic acid + 0.0061 lauric acid + 0.0001 lignocerate + 0.1573 linoleate + 0.0073 linolenate + 0.0001 margaric acid + 0.0001 mead acid + 0.035 myristic acid + 0.0001 nervonic acid + 0.0001 nonadecylic acid + 0.383 oleate + 0.0004 omega-3-arachidonic acid + 0.2478 palmitate + 0.0395 palmitolate + 0.0039 pentadecylic acid + 0.0001 physeteric acid + 0.0613 stearate + 0.0001 stearidonic acid + 0.0001 tricosanoic acid + 0.0001 tridecylic acid + 0.0001 ximenic acid -> NEFA blood pool out in the extracellular. (10Z)-heptadecenoic acid to NEFA blood pool out conversion, no gene assigned.
- (10Z)-heptadecenoic acid [extracellular] -> (10Z)-heptadecenoic acid [cytosol]. transport of (10Z)-heptadecenoic acid (cytosol to extracellular), encoded by SLC27A6 or FABP3 or SLC27A1 or CD36 or SLC27A3 or FABP2 or FABP1 or FABP7 or FABP5 or SLC27A4 or FABP6 or FABP4 or FABP12 or FABP9.
- (10Z)-heptadecenoic acid [cytosol] + ATP [cytosol] + H2O [cytosol] -> (10Z)-heptadecenoic acid [extracellular] + ADP [cytosol] + H+ [cytosol] + Pi [cytosol]. transport of (10Z)-heptadecenoic acid (cytosol to extracellular), encoded by ABCA1.
- (11Z,14Z)-eicosadienoic acid [extracellular] -> (11Z,14Z)-eicosadienoic acid [cytosol]. transport of (11Z,14Z)-eicosadienoic acid (cytosol to extracellular), encoded by SLC27A6 or FABP3 or SLC27A1 or CD36 or SLC27A3 or FABP2 or FABP1 or FABP7 or FABP5 or SLC27A4 or FABP6 or FABP4 or FABP12 or FABP9.
- (11Z,14Z)-eicosadienoic acid [cytosol] + ATP [cytosol] + H2O [cytosol] -> (11Z,14Z)-eicosadienoic acid [extracellular] + ADP [cytosol] + H+ [cytosol] + Pi [cytosol]. transport of (11Z,14Z)-eicosadienoic acid (cytosol to extracellular), encoded by ABCA1.
- (11Z,14Z,17Z)-eicosatrienoic acid [extracellular] -> (11Z,14Z,17Z)-eicosatrienoic acid [cytosol]. transport of (11Z,14Z,17Z)-eicosatrienoic acid (cytosol to extracellular), encoded by SLC27A6 or FABP3 or SLC27A1 or CD36 or SLC27A3 or FABP2 or FABP1 or FABP7 or FABP5 or SLC27A4 or FABP6 or FABP4 or FABP12 or FABP9.
- (11Z,14Z,17Z)-eicosatrienoic acid [cytosol] + ATP [cytosol] + H2O [cytosol] -> (11Z,14Z,17Z)-eicosatrienoic acid [extracellular] + ADP [cytosol] + H+ [cytosol] + Pi [cytosol]. transport of (11Z,14Z,17Z)-eicosatrienoic acid (cytosol to extracellular), encoded by ABCA1.
- (13Z)-eicosenoic acid [extracellular] -> (13Z)-eicosenoic acid [cytosol]. transport of (13Z)-eicosenoic acid (cytosol to extracellular), encoded by SLC27A6 or FABP3 or SLC27A1 or CD36 or SLC27A3 or FABP2 or FABP1 or FABP7 or FABP5 or SLC27A4 or FABP6 or FABP4 or FABP12 or FABP9.
- (13Z)-eicosenoic acid [cytosol] + ATP [cytosol] + H2O [cytosol] -> (13Z)-eicosenoic acid [extracellular] + ADP [cytosol] + H+ [cytosol] + Pi [cytosol]. transport of (13Z)-eicosenoic acid (cytosol to extracellular), encoded by ABCA1.
- (13Z)-octadecenoic acid [extracellular] -> (13Z)-octadecenoic acid [cytosol]. transport of (13Z)-octadecenoic acid (cytosol to extracellular), encoded by SLC27A6 or FABP3 or SLC27A1 or CD36 or SLC27A3 or FABP2 or FABP1 or FABP7 or FABP5 or SLC27A4 or FABP6 or FABP4 or FABP12 or FABP9.
- (13Z)-octadecenoic acid [cytosol] + ATP [cytosol] + H2O [cytosol] -> (13Z)-octadecenoic acid [extracellular] + ADP [cytosol] + H+ [cytosol] + Pi [cytosol]. transport of (13Z)-octadecenoic acid (cytosol to extracellular), encoded by ABCA1.
- (13Z,16Z)-docosadienoic acid [extracellular] -> (13Z,16Z)-docosadienoic acid [cytosol]. transport of (13Z,16Z)-docosadienoic acid (cytosol to extracellular), encoded by SLC27A6 or FABP3 or SLC27A1 or CD36 or SLC27A3 or FABP2 or FABP1 or FABP7 or FABP5 or SLC27A4 or FABP6 or FABP4 or FABP12 or FABP9.
- (13Z,16Z)-docosadienoic acid [cytosol] + ATP [cytosol] + H2O [cytosol] -> (13Z,16Z)-docosadienoic acid [extracellular] + ADP [cytosol] + H+ [cytosol] + Pi [cytosol]. transport of (13Z,16Z)-docosadienoic acid (cytosol to extracellular), encoded by ABCA1.
- (4Z,7Z,10Z,13Z,16Z)-DPA [extracellular] -> (4Z,7Z,10Z,13Z,16Z)-DPA [cytosol]. transport of (4Z,7Z,10Z,13Z,16Z)-DPA (cytosol to extracellular), encoded by SLC27A6 or FABP3 or SLC27A1 or CD36 or SLC27A3 or FABP2 or FABP1 or FABP7 or FABP5 or SLC27A4 or FABP6 or FABP4 or FABP12 or FABP9.
- (4Z,7Z,10Z,13Z,16Z)-DPA [cytosol] + ATP [cytosol] + H2O [cytosol] -> (4Z,7Z,10Z,13Z,16Z)-DPA [extracellular] + ADP [cytosol] + H+ [cytosol] + Pi [cytosol]. transport of (4Z,7Z,10Z,13Z,16Z)-DPA (cytosol to extracellular), encoded by ABCA1.
- (6Z,9Z)-octadecadienoic acid [extracellular] -> (6Z,9Z)-octadecadienoic acid [cytosol]. transport of (6Z,9Z)-octadecadienoic acid (cytosol to extracellular), encoded by SLC27A6 or FABP3 or SLC27A1 or CD36 or SLC27A3 or FABP2 or FABP1 or FABP7 or FABP5 or SLC27A4 or FABP6 or FABP4 or FABP12 or FABP9.
- (6Z,9Z)-octadecadienoic acid [cytosol] + ATP [cytosol] + H2O [cytosol] -> (6Z,9Z)-octadecadienoic acid [extracellular] + ADP [cytosol] + H+ [cytosol] + Pi [cytosol]. transport of (6Z,9Z)-octadecadienoic acid (cytosol to extracellular), no gene assigned.
- (6Z,9Z,12Z,15Z,18Z)-TPA [extracellular] -> (6Z,9Z,12Z,15Z,18Z)-TPA [cytosol]. transport of (6Z,9Z,12Z,15Z,18Z)-TPA (cytosol to extracellular), encoded by SLC27A6 or FABP3 or SLC27A1 or CD36 or SLC27A3 or FABP2 or FABP1 or FABP7 or FABP5 or SLC27A4 or FABP6 or FABP4 or FABP12 or FABP9.
- (6Z,9Z,12Z,15Z,18Z)-TPA [cytosol] + ATP [cytosol] + H2O [cytosol] -> (6Z,9Z,12Z,15Z,18Z)-TPA [extracellular] + ADP [cytosol] + H+ [cytosol] + Pi [cytosol]. transport of (6Z,9Z,12Z,15Z,18Z)-TPA (cytosol to extracellular), encoded by ABCA1.
- (6Z,9Z,12Z,15Z,18Z,21Z)-THA [extracellular] -> (6Z,9Z,12Z,15Z,18Z,21Z)-THA [cytosol]. transport of (6Z,9Z,12Z,15Z,18Z,21Z)-THA (cytosol to extracellular), encoded by SLC27A6 or FABP3 or SLC27A1 or CD36 or SLC27A3 or FABP2 or FABP1 or FABP7 or FABP5 or SLC27A4 or FABP6 or FABP4 or FABP12 or FABP9.
- (6Z,9Z,12Z,15Z,18Z,21Z)-THA [cytosol] + ATP [cytosol] + H2O [cytosol] -> (6Z,9Z,12Z,15Z,18Z,21Z)-THA [extracellular] + ADP [cytosol] + H+ [cytosol] + Pi [cytosol]. transport of (6Z,9Z,12Z,15Z,18Z,21Z)-THA (cytosol to extracellular), no gene assigned.
- (7Z)-octadecenoic acid [extracellular] -> (7Z)-octadecenoic acid [cytosol]. transport of (7Z)-octadecenoic acid (cytosol to extracellular), encoded by SLC27A6 or FABP3 or SLC27A1 or CD36 or SLC27A3 or FABP2 or FABP1 or FABP7 or FABP5 or SLC27A4 or FABP6 or FABP4 or FABP12 or FABP9.
- (7Z)-octadecenoic acid [cytosol] + ATP [cytosol] + H2O [cytosol] -> (7Z)-octadecenoic acid [extracellular] + ADP [cytosol] + H+ [cytosol] + Pi [cytosol]. transport of (7Z)-octadecenoic acid (cytosol to extracellular), encoded by ABCA1.
- (7Z)-tetradecenoic acid [extracellular] -> (7Z)-tetradecenoic acid [cytosol]. transport of (7Z)-tetradecenoic acid (cytosol to extracellular), encoded by SLC27A6 or FABP3 or SLC27A1 or CD36 or SLC27A3 or FABP2 or FABP1 or FABP7 or FABP5 or SLC27A4 or FABP6 or FABP4 or FABP12 or FABP9.
- (7Z)-tetradecenoic acid [cytosol] + ATP [cytosol] + H2O [cytosol] -> (7Z)-tetradecenoic acid [extracellular] + ADP [cytosol] + H+ [cytosol] + Pi [cytosol]. transport of (7Z)-tetradecenoic acid (cytosol to extracellular), encoded by ABCA1.
- (9E)-tetradecenoic acid [extracellular] -> (9E)-tetradecenoic acid [cytosol]. transport of (9E)-tetradecenoic acid (cytosol to extracellular), encoded by SLC27A6 or FABP3 or SLC27A1 or CD36 or SLC27A3 or FABP2 or FABP1 or FABP7 or FABP5 or SLC27A4 or FABP6 or FABP4 or FABP12 or FABP9.
- (9E)-tetradecenoic acid [cytosol] + ATP [cytosol] + H2O [cytosol] -> (9E)-tetradecenoic acid [extracellular] + ADP [cytosol] + H+ [cytosol] + Pi [cytosol]. transport of (9E)-tetradecenoic acid (cytosol to extracellular), encoded by ABCA1.
- (9Z,12Z,15Z,18Z)-TTA [extracellular] -> (9Z,12Z,15Z,18Z)-TTA [cytosol]. transport of (9Z,12Z,15Z,18Z)-TTA (cytosol to extracellular), encoded by SLC27A6 or FABP3 or SLC27A1 or CD36 or SLC27A3 or FABP2 or FABP1 or FABP7 or FABP5 or SLC27A4 or FABP6 or FABP4 or FABP12 or FABP9.
- (9Z,12Z,15Z,18Z)-TTA [cytosol] + ATP [cytosol] + H2O [cytosol] -> (9Z,12Z,15Z,18Z)-TTA [extracellular] + ADP [cytosol] + H+ [cytosol] + Pi [cytosol]. transport of (9Z,12Z,15Z,18Z)-TTA (cytosol to extracellular), encoded by ABCA1.
- (9Z,12Z,15Z,18Z,21Z)-TPA [extracellular] -> (9Z,12Z,15Z,18Z,21Z)-TPA [cytosol]. transport of (9Z,12Z,15Z,18Z,21Z)-TPA (cytosol to extracellular), encoded by SLC27A6 or FABP3 or SLC27A1 or CD36 or SLC27A3 or FABP2 or FABP1 or FABP7 or FABP5 or SLC27A4 or FABP6 or FABP4 or FABP12 or FABP9.
- (9Z,12Z,15Z,18Z,21Z)-TPA [cytosol] + ATP [cytosol] + H2O [cytosol] -> (9Z,12Z,15Z,18Z,21Z)-TPA [extracellular] + ADP [cytosol] + H+ [cytosol] + Pi [cytosol]. transport of (9Z,12Z,15Z,18Z,21Z)-TPA (cytosol to extracellular), encoded by ABCA1.
- 10,13,16,19-docosatetraenoic acid [extracellular] -> 10,13,16,19-docosatetraenoic acid [cytosol]. transport of 10,13,16,19-docosatetraenoic acid (cytosol to extracellular), encoded by SLC27A6 or FABP3 or SLC27A1 or CD36 or SLC27A3 or FABP2 or FABP1 or FABP7 or FABP5 or SLC27A4 or FABP6 or FABP4 or FABP12 or FABP9.
- 10,13,16,19-docosatetraenoic acid [cytosol] + ATP [cytosol] + H2O [cytosol] -> 10,13,16,19-docosatetraenoic acid [extracellular] + ADP [cytosol] + H+ [cytosol] + Pi [cytosol]. transport of 10,13,16,19-docosatetraenoic acid (cytosol to extracellular), no gene assigned.
- (10Z,13Z,16Z)-docosatrienoic acid [extracellular] -> (10Z,13Z,16Z)-docosatrienoic acid [cytosol]. transport of 10,13,16-docosatriynoic acid (cytosol to extracellular), encoded by SLC27A6 or FABP3 or SLC27A1 or CD36 or SLC27A3 or FABP2 or FABP1 or FABP7 or FABP5 or SLC27A4 or FABP6 or FABP4 or FABP12 or FABP9.
- (10Z,13Z,16Z)-docosatrienoic acid [cytosol] + ATP [cytosol] + H2O [cytosol] -> (10Z,13Z,16Z)-docosatrienoic acid [extracellular] + ADP [cytosol] + H+ [cytosol] + Pi [cytosol]. transport of 10,13,16-docosatriynoic acid (cytosol to extracellular), encoded by ABCA1.
- 12,15,18,21-tetracosatetraenoic acid [extracellular] -> 12,15,18,21-tetracosatetraenoic acid [cytosol]. transport of 12,15,18,21-tetracosatetraenoic acid (cytosol to extracellular), encoded by SLC27A6 or FABP3 or SLC27A1 or CD36 or SLC27A3 or FABP2 or FABP1 or FABP7 or FABP5 or SLC27A4 or FABP6 or FABP4 or FABP12 or FABP9.
- 12,15,18,21-tetracosatetraenoic acid [cytosol] + ATP [cytosol] + H2O [cytosol] -> 12,15,18,21-tetracosatetraenoic acid [extracellular] + ADP [cytosol] + H+ [cytosol] + Pi [cytosol]. transport of 12,15,18,21-tetracosatetraenoic acid (cytosol to extracellular), encoded by ABCA1.
- 13,16,19-docosatrienoic acid [extracellular] -> 13,16,19-docosatrienoic acid [cytosol]. transport of 13,16,19-docosatrienoic acid (cytosol to extracellular), encoded by SLC27A6 or FABP3 or SLC27A1 or CD36 or SLC27A3 or FABP2 or FABP1 or FABP7 or FABP5 or SLC27A4 or FABP6 or FABP4 or FABP12 or FABP9.
- 13,16,19-docosatrienoic acid [cytosol] + ATP [cytosol] + H2O [cytosol] -> 13,16,19-docosatrienoic acid [extracellular] + ADP [cytosol] + H+ [cytosol] + Pi [cytosol]. transport of 13,16,19-docosatrienoic acid (cytosol to extracellular), encoded by ABCA1.
- 7-palmitoleic acid [extracellular] -> 7-palmitoleic acid [cytosol]. transport of 7-palmitoleic acid (cytosol to extracellular), encoded by SLC27A6 or FABP3 or SLC27A1 or CD36 or SLC27A3 or FABP2 or FABP1 or FABP7 or FABP5 or SLC27A4 or FABP6 or FABP4 or FABP12 or FABP9.
- 7-palmitoleic acid [cytosol] + ATP [cytosol] + H2O [cytosol] -> 7-palmitoleic acid [extracellular] + ADP [cytosol] + H+ [cytosol] + Pi [cytosol]. transport of 7-palmitoleic acid (cytosol to extracellular), no gene assigned.
- 8,11-eicosadienoic acid [extracellular] -> 8,11-eicosadienoic acid [cytosol]. transport of 8,11-eicosadienoic acid (cytosol to extracellular), encoded by SLC27A6 or FABP3 or SLC27A1 or CD36 or SLC27A3 or FABP2 or FABP1 or FABP7 or FABP5 or SLC27A4 or FABP6 or FABP4 or FABP12 or FABP9.
- 8,11-eicosadienoic acid [cytosol] + ATP [cytosol] + H2O [cytosol] -> 8,11-eicosadienoic acid [extracellular] + ADP [cytosol] + H+ [cytosol] + Pi [cytosol]. transport of 8,11-eicosadienoic acid (cytosol to extracellular), encoded by ABCA1.
- 9-eicosenoic acid [extracellular] -> 9-eicosenoic acid [cytosol]. transport of 9-eicosenoic acid (cytosol to extracellular), encoded by SLC27A6 or FABP3 or SLC27A1 or CD36 or SLC27A3 or FABP2 or FABP1 or FABP7 or FABP5 or SLC27A4 or FABP6 or FABP4 or FABP12 or FABP9.
- 9-eicosenoic acid [cytosol] + ATP [cytosol] + H2O [cytosol] -> 9-eicosenoic acid [extracellular] + ADP [cytosol] + H+ [cytosol] + Pi [cytosol]. transport of 9-eicosenoic acid (cytosol to extracellular), encoded by ABCA1.
- 9-heptadecylenic acid [extracellular] -> 9-heptadecylenic acid [cytosol]. transport of 9-heptadecylenic acid (cytosol to extracellular), encoded by SLC27A6 or FABP3 or SLC27A1 or CD36 or SLC27A3 or FABP2 or FABP1 or FABP7 or FABP5 or SLC27A4 or FABP6 or FABP4 or FABP12 or FABP9.
- 9-heptadecylenic acid [cytosol] + ATP [cytosol] + H2O [cytosol] -> 9-heptadecylenic acid [extracellular] + ADP [cytosol] + H+ [cytosol] + Pi [cytosol]. transport of 9-heptadecylenic acid (cytosol to extracellular), no gene assigned.
- adrenic acid [extracellular] -> adrenic acid [cytosol]. transport of adrenic acid (cytosol to extracellular), encoded by SLC27A6 or FABP3 or SLC27A1 or CD36 or SLC27A3 or FABP2 or FABP1 or FABP7 or FABP5 or SLC27A4 or FABP6 or FABP4 or FABP12 or FABP9.
- adrenic acid [cytosol] + ATP [cytosol] + H2O [cytosol] -> ADP [cytosol] + adrenic acid [extracellular] + H+ [cytosol] + Pi [cytosol]. transport of adrenic acid (cytosol to extracellular), no gene assigned.
- adrenic acid [extracellular] + Na+ [extracellular] -> adrenic acid [cytosol] + Na+ [cytosol]. transport of adrenic acid (cytosol to extracellular) (EC 6.2.1.-), encoded by SLC27A6 or SLC27A1 or SLC27A3 or SLC27A4.
- SMCFA-blood-pool -> 0.125 butyrate + 0.125 decanoic acid + 0.125 heptylic acid + 0.125 hexanoic acid + 0.125 nonanoic acid + 0.125 octanoic acid + 0.125 undecylic acid + 0.125 valeric acid in the extracellular. SMCFA-blood-pool to butyrate conversion, no gene assigned.
- butyrate [extracellular] <-> butyrate [cytosol]. transport of butyrate (cytosol to extracellular), encoded by SLC27A6 or FABP3 or SLC27A1 or CD36 or FABP2 or FABP1 or FABP7 or FABP5 or SLC27A4 or FABP6 or FABP4 or FABP12 or FABP9.
- butyrate [cytosol] + H+ [cytosol] <-> butyrate [mitochondria] + H+ [mitochondria]. Butyrate Mitochondrial Transport via Proton Symport, Reversible, encoded by SLC16A1.
- 2-hydroxybutyrate [cytosol] + butyrate [extracellular] <-> 2-hydroxybutyrate [extracellular] + butyrate [cytosol]. transport of 2-hydroxybutyrate and butyrate (cytosol to extracellular), encoded by SLC16A8 or SLC16A7 or SLC16A4 or SLC16A5. PMID 12739169.
- 2-hydroxybutyrate [cytosol] + acetoacetate [extracellular] <-> 2-hydroxybutyrate [extracellular] + acetoacetate [cytosol]. transport of 2-hydroxybutyrate and acetoacetate (cytosol to extracellular), encoded by SLC16A7 or SLC16A1 or SLC16A4 or SLC16A5. PMID 12739169.
- 2-hydroxybutyrate [cytosol] + pyruvate [extracellular] <-> 2-hydroxybutyrate [extracellular] + pyruvate [cytosol]. transport of 2-hydroxybutyrate and pyruvate (cytosol to extracellular), encoded by SLC16A8 or SLC16A7 or SLC16A3 or SLC16A1 or SLC16A4 or SLC16A5. PMID 12739169.
- 2-hydroxybutyrate [cytosol] + acetate [extracellular] <-> 2-hydroxybutyrate [extracellular] + acetate [cytosol]. transport of 2-hydroxybutyrate and acetate (cytosol to extracellular), encoded by SLC16A7 or SLC16A1 or SLC16A4 or SLC16A5. PMID 12739169.
- 2-hydroxybutyrate [cytosol] + formate [extracellular] <-> 2-hydroxybutyrate [extracellular] + formate [cytosol]. transport of 2-hydroxybutyrate and formate (cytosol to extracellular), encoded by SLC16A7 or SLC16A1 or SLC16A4 or SLC16A5. PMID 12739169.
- 2-hydroxybutyrate [cytosol] + propanoate [extracellular] <-> 2-hydroxybutyrate [extracellular] + propanoate [cytosol]. transport of 2-hydroxybutyrate and propanoate (cytosol to extracellular), encoded by SLC16A7 or SLC16A1 or SLC16A4 or SLC16A5. PMID 12739169.
- 2-hydroxybutyrate [cytosol] + L-lactate [extracellular] <-> 2-hydroxybutyrate [extracellular] + L-lactate [cytosol]. transport of 2-hydroxybutyrate and L-lactate (cytosol to extracellular), encoded by SLC16A8 or SLC16A6 or SLC16A7 or SLC16A3 or SLC16A1 or SLC16A4 or SLC16A5. PMID 12739169.
- 2-hydroxybutyrate [cytosol] + retinoate [extracellular] <-> 2-hydroxybutyrate [extracellular] + retinoate [cytosol]. transport of 2-hydroxybutyrate and retinoate (cytosol to extracellular), encoded by SLC16A8 or SLC16A1 or SLC16A4 or SLC16A5. PMID 12739169.
- 2-hydroxybutyrate [cytosol] + AKG [extracellular] <-> 2-hydroxybutyrate [extracellular] + AKG [cytosol]. transport of 2-hydroxybutyrate and AKG (cytosol to extracellular), encoded by SLC16A7 or SLC16A3 or SLC16A1 or SLC16A4 or SLC16A5. PMID 12739169.
- (R)-3-hydroxybutanoate [cytosol] + 2-hydroxybutyrate [extracellular] <-> (R)-3-hydroxybutanoate [extracellular] + 2-hydroxybutyrate [cytosol]. transport of (R)-3-hydroxybutanoate (cytosol to extracellular), encoded by SLC16A6 or SLC16A7 or SLC16A3 or SLC16A1 or SLC16A4 or SLC16A5. PMID 12739169.
- (R)-3-hydroxybutanoate [extracellular] + H+ [extracellular] -> (R)-3-hydroxybutanoate [cytosol] + H+ [cytosol]. transport of (R)-3-hydroxybutanoate (cytosol to extracellular), encoded by SLC16A7 or SLC16A3 or SLC16A1 or SLC16A4 or SLC16A5. PMID 12739169, 18305372.
- (R)-3-hydroxybutanoate [cytosol] + H+ [cytosol] -> (R)-3-hydroxybutanoate [mitochondria] + H+ [mitochondria]. transport of (R)-3-hydroxybutanoate (cytosol to mitochondria), encoded by SLC16A1. PMID 12739169, 18305372.
- (R)-3-hydroxybutanoate [mitochondria] + H+ [inner mitochondria] -> (R)-3-hydroxybutanoate [cytosol] + H+ [mitochondria]. transport of (R)-3-hydroxybutanoate (cytosol to mitochondria), no gene assigned.
- (R)-3-hydroxybutanoate [cytosol] + pyruvate [extracellular] <-> (R)-3-hydroxybutanoate [extracellular] + pyruvate [cytosol]. transport of (R)-3-hydroxybutanoate and pyruvate (cytosol to extracellular), encoded by SLC16A8 or SLC16A7 or SLC16A3 or SLC16A1 or SLC16A4 or SLC16A5. PMID 12739169.
- (R)-3-hydroxybutanoate [cytosol] + AKG [extracellular] <-> (R)-3-hydroxybutanoate [extracellular] + AKG [cytosol]. transport of (R)-3-hydroxybutanoate and AKG (cytosol to extracellular), encoded by SLC16A6 or SLC16A7 or SLC16A1 or SLC16A4 or SLC16A5. PMID 12739169.
- (R)-3-hydroxybutanoate [cytosol] + acetate [extracellular] <-> (R)-3-hydroxybutanoate [extracellular] + acetate [cytosol]. transport of (R)-3-hydroxybutanoate and acetate (cytosol to extracellular), encoded by SLC16A7 or SLC16A1 or SLC16A4 or SLC16A5. PMID 12739169.
- (R)-3-hydroxybutanoate [cytosol] + formate [extracellular] <-> (R)-3-hydroxybutanoate [extracellular] + formate [cytosol]. transport of (R)-3-hydroxybutanoate and formate (cytosol to extracellular), encoded by SLC16A7 or SLC16A1 or SLC16A4 or SLC16A5. PMID 12739169.
- (R)-3-hydroxybutanoate [cytosol] + propanoate [extracellular] <-> (R)-3-hydroxybutanoate [extracellular] + propanoate [cytosol]. transport of (R)-3-hydroxybutanoate and propanoate (cytosol to extracellular), encoded by SLC16A7 or SLC16A1 or SLC16A4 or SLC16A5. PMID 12739169.
- (R)-3-hydroxybutanoate [cytosol] + acetoacetate [extracellular] <-> (R)-3-hydroxybutanoate [extracellular] + acetoacetate [cytosol]. transport of (R)-3-hydroxybutanoate and acetoacetate (cytosol to extracellular), encoded by SLC16A8 or SLC16A7 or SLC16A1 or SLC16A4 or SLC16A5. PMID 12739169.
- (R)-3-hydroxybutanoate [cytosol] + L-lactate [extracellular] <-> (R)-3-hydroxybutanoate [extracellular] + L-lactate [cytosol]. transport of (R)-3-hydroxybutanoate and L-lactate (cytosol to extracellular), encoded by SLC16A8 or SLC16A7 or SLC16A1 or SLC16A4 or SLC16A5. PMID 12739169.
- (R)-3-hydroxybutanoate [cytosol] + butyrate [extracellular] <-> (R)-3-hydroxybutanoate [extracellular] + butyrate [cytosol]. transport of (R)-3-hydroxybutanoate and butyrate (cytosol to extracellular), encoded by SLC16A7 or SLC16A3 or SLC16A4 or SLC16A5. PMID 12739169.
- (R)-3-hydroxybutanoate [cytosol] + retinoate [extracellular] <-> (R)-3-hydroxybutanoate [extracellular] + retinoate [cytosol]. transport of (R)-3-hydroxybutanoate and retinoate (cytosol to extracellular), encoded by SLC16A8 or SLC16A1 or SLC16A4 or SLC16A5. PMID 12739169.
- retinoate [cytosol] <-> retinoate [nucleus]. Retinoate Transport, Nuclear (EC 1.2.1.88), no gene assigned. PMID 1503811.
- pyruvate [cytosol] + retinoate [extracellular] <-> pyruvate [extracellular] + retinoate [cytosol]. transport of pyruvate and retinoate (cytosol to extracellular), encoded by SLC16A8 or SLC16A7 or SLC16A3 or SLC16A1 or SLC16A4 or SLC16A5. PMID 12739169.
- H+ [extracellular] + pyruvate [extracellular] -> H+ [cytosol] + pyruvate [cytosol]. transport of pyruvate (cytosol to extracellular), encoded by SLC16A8 or SLC16A6 or SLC16A7 or SLC16A3 or SLC16A1 or SLC16A4 or SLC16A5. PMID 12739169, 18305372.
- H+ [cytosol] + pyruvate [cytosol] -> H+ [mitochondria] + pyruvate [mitochondria]. transport of pyruvate (cytosol to mitochondria), encoded by (MPC1 and MPC2) or (MPC1L and MPC2). PMID 22628558, 27317664.
- acetoacetate [cytosol] + pyruvate [mitochondria] <-> acetoacetate [mitochondria] + pyruvate [cytosol]. transport of acetoacetate and pyruvate (cytosol to mitochondria), no gene assigned.
- H+ [cytosol] + pyruvate [cytosol] <-> H+ [peroxisome] + pyruvate [peroxisome]. transport of pyruvate (cytosol to peroxisome), encoded by SLC16A8 or SLC16A7 or SLC16A3 or SLC16A1 or SLC16A4 or SLC16A5. PMID 12739169, 18305372.
- acetoacetate [cytosol] + pyruvate [extracellular] <-> acetoacetate [extracellular] + pyruvate [cytosol]. transport of acetoacetate and pyruvate (cytosol to extracellular), encoded by SLC16A7 or SLC16A3 or SLC16A1 or SLC16A4 or SLC16A5. PMID 12739169.
- acetoacetate [extracellular] + H+ [extracellular] -> acetoacetate [cytosol] + H+ [cytosol]. transport of acetoacetate (cytosol to extracellular), encoded by SLC16A8 or SLC16A6 or SLC16A7 or SLC16A1 or SLC16A4 or SLC16A5. PMID 12107270, 12739169, 12829793, 17173541, 17245649, 18305372, 18375207, 8476015, 8557697, 9786900.
- acetoacetate [cytosol] <-> acetoacetate [peroxisome]. Acetoacetate Intracellular Transport Unknown Mechanism (EC 2.3.1.16), encoded by PXMP2. PMID 19352492. PXMP2 forms a non-selective pore in the peroxisomal membrane; Pxmp2-/- mice keep part of this permeability (PMID:19352492)
- acetoacetate [cytosol] + H+ [cytosol] -> acetoacetate [mitochondria] + H+ [mitochondria]. transport of acetoacetate (cytosol to mitochondria), encoded by SLC16A1. PMID 12739169, 18305372.
- acetate [cytosol] + acetoacetate [extracellular] <-> acetate [extracellular] + acetoacetate [cytosol]. transport of acetate and acetoacetate (cytosol to extracellular), encoded by SLC16A6 or SLC16A7 or SLC16A1 or SLC16A4 or SLC16A5. PMID 12739169.
- acetate [extracellular] + Na+ [extracellular] -> acetate [cytosol] + Na+ [cytosol]. transport of acetate (cytosol to extracellular), no gene assigned. PMID 12107270, 12739169, 12829793, 17245649, 18375207, 8476015, 8557697, 9786900.
- acetate [cytosol] + H+ [cytosol] <-> acetate [mitochondria] + H+ [mitochondria]. Acetate Mitochondrial Transport via Proton Symport (EC 2.1.1.4), no gene assigned. PMID 10198029, 15755952.
- acetate [cytosol] <-> acetate [mitochondria]. transport of acetate (cytosol to mitochondria), encoded by SLC16A12 or SLC16A13. PMID 11004451, 911815.
- acetate [cytosol] + pyruvate [extracellular] <-> acetate [extracellular] + pyruvate [cytosol]. transport of acetate and pyruvate (cytosol to extracellular), encoded by SLC16A7 or SLC16A3 or SLC16A1 or SLC16A4 or SLC16A5. PMID 12739169.
- acetate [extracellular] + H+ [extracellular] -> acetate [cytosol] + H+ [cytosol]. transport of acetate (cytosol to extracellular), encoded by SLC16A8 or SLC16A7 or SLC16A3 or SLC16A1 or SLC16A4 or SLC16A5. PMID 12107270, 12739169, 12829793, 17173541, 17245649, 18305372, 18375207, 8476015, 8557697, 9651205, 9786900.
- acetate [extracellular] + AKG [cytosol] <-> acetate [cytosol] + AKG [extracellular]. transport of acetate and AKG (cytosol to extracellular), encoded by SLC16A7 or SLC16A1 or SLC16A4 or SLC16A5. PMID 12739169.
- acetate [cytosol] + formate [extracellular] <-> acetate [extracellular] + formate [cytosol]. transport of acetate and formate (cytosol to extracellular), encoded by SLC16A1 or SLC16A4 or SLC16A5. PMID 12739169.
- acetate [cytosol] + propanoate [extracellular] <-> acetate [extracellular] + propanoate [cytosol]. transport of acetate and propanoate (cytosol to extracellular), encoded by SLC16A7 or SLC16A1 or SLC16A4 or SLC16A5. PMID 12739169.
- acetate [extracellular] + L-lactate [cytosol] <-> acetate [cytosol] + L-lactate [extracellular]. transport of acetate and L-lactate (cytosol to extracellular), encoded by SLC16A8 or SLC16A7 or SLC16A3 or SLC16A1 or SLC16A4 or SLC16A5. PMID 12739169.
- acetate [cytosol] + butyrate [extracellular] <-> acetate [extracellular] + butyrate [cytosol]. transport of acetate and butyrate (cytosol to extracellular), encoded by SLC16A7 or SLC16A1 or SLC16A4 or SLC16A5. PMID 12739169.
- acetate [cytosol] + retinoate [extracellular] <-> acetate [extracellular] + retinoate [cytosol]. transport of acetate and retinoate (cytosol to extracellular), encoded by SLC16A7 or SLC16A4 or SLC16A5. PMID 12739169.
- L-lactate [cytosol] + retinoate [extracellular] <-> L-lactate [extracellular] + retinoate [cytosol]. transport of L-lactate and retinoate (cytosol to extracellular), encoded by SLC16A8 or SLC16A7 or SLC16A3 or SLC16A1 or SLC16A4 or SLC16A5. PMID 12739169.
- H+ [extracellular] + L-lactate [extracellular] <-> H+ [cytosol] + L-lactate [cytosol]. transport of L-lactate (cytosol to extracellular), encoded by SLC16A8 or SLC16A7 or SLC16A3 or SLC16A1 or SLC16A4 or SLC16A5. PMID 12739169, 18305372, 11101640, 23935841, 31719150.
- L-lactate [cytosol] -> L-lactate [mitochondria]. Transport of L-Lactate via Diffusion, Mitochondrial (EC 2.3.1.21), no gene assigned. PMID 12096044, 16126913, 9733774.
- H+ [cytosol] + L-lactate [cytosol] <-> H+ [mitochondria] + L-lactate [mitochondria]. transport of L-lactate (cytosol to mitochondria), encoded by SLC16A1. PMID 12811560, 18305372.
- H+ [cytosol] + L-lactate [cytosol] <-> H+ [peroxisome] + L-lactate [peroxisome]. transport of L-lactate (cytosol to peroxisome), encoded by SLC16A1. PMID 12739169, 18305372.
- L-lactate [peroxisome] -> L-lactate [cytosol]. Lactate Transport, encoded by PXMP2. PMID 17173541, 19352492. PXMP2 forms a non-selective pore in the peroxisomal membrane; Pxmp2-/- mice keep part of this permeability (PMID:19352492)
- acetoacetate [extracellular] + L-lactate [cytosol] <-> acetoacetate [cytosol] + L-lactate [extracellular]. transport of acetoacetate and L-lactate (cytosol to extracellular), encoded by SLC16A8 or SLC16A7 or SLC16A1 or SLC16A4 or SLC16A5. PMID 12739169.
- acetoacetate [cytosol] + formate [extracellular] -> acetoacetate [extracellular] + formate [cytosol]. transport of acetoacetate and formate (cytosol to extracellular), encoded by SLC16A4 or SLC16A5. PMID 12739169. Closed in the default model.
- acetoacetate [cytosol] + propanoate [extracellular] <-> acetoacetate [extracellular] + propanoate [cytosol]. transport of acetoacetate and propanoate (cytosol to extracellular), encoded by SLC16A8 or SLC16A7 or SLC16A1 or SLC16A4 or SLC16A5. PMID 12739169.
- acetoacetate [extracellular] + AKG [cytosol] <-> acetoacetate [cytosol] + AKG [extracellular]. transport of acetoacetate and AKG (cytosol to extracellular), encoded by SLC16A8 or SLC16A7 or SLC16A1 or SLC16A4 or SLC16A5. PMID 12739169.
- acetoacetate [cytosol] + retinoate [extracellular] -> acetoacetate [extracellular] + retinoate [cytosol]. transport of acetoacetate and retinoate (cytosol to extracellular), encoded by SLC16A4 or SLC16A5. PMID 12739169. Closed in the default model.
- acetoacetate [cytosol] + butyrate [extracellular] <-> acetoacetate [extracellular] + butyrate [cytosol]. transport of acetoacetate and butyrate (cytosol to extracellular), encoded by SLC16A8 or SLC16A7 or SLC16A1 or SLC16A4 or SLC16A5. PMID 12739169.
- butyrate [cytosol] + pyruvate [extracellular] <-> butyrate [extracellular] + pyruvate [cytosol]. transport of butyrate and pyruvate (cytosol to extracellular), encoded by SLC16A8 or SLC16A7 or SLC16A3 or SLC16A1 or SLC16A4 or SLC16A5. PMID 12739169.
- AKG [cytosol] + butyrate [extracellular] <-> AKG [extracellular] + butyrate [cytosol]. transport of AKG and butyrate (cytosol to extracellular), encoded by SLC16A1 or SLC16A4 or SLC16A5. PMID 12739169.
- AKG [extracellular] + 3 Na+ [extracellular] -> AKG [cytosol] + 3 Na+ [cytosol]. transport of AKG (cytosol to extracellular), encoded by SLC13A3. PMID 12739168, 12915942. Closed in the default model.
- AKG [cytosol] + isocitrate [peroxisome] -> AKG [peroxisome] + isocitrate [cytosol]. transport of AKG and isocitrate (cytosol to peroxisome), encoded by HIF1A. PMID 16919238, 14598172, 18406340, 8132483, 16919238, 17173541.
- AKG [cytosol] <-> AKG [peroxisome]. transport of AKG (cytosol to peroxisome), encoded by PXMP2. PMID 19352492. PXMP2 forms a non-selective pore in the peroxisomal membrane; Pxmp2-/- mice keep part of this permeability (PMID:19352492)
- isocitrate [mitochondria] + malate [cytosol] <-> isocitrate [cytosol] + malate [mitochondria]. Mitochondrial Carrier (Mc) Tcdb:2.A.29.7.2, encoded by SLC25A1. PMID 14598172, 16919238, 17173541, 18406340, 8132483.
- AKG [cytosol] + isocitrate [mitochondria] <-> AKG [mitochondria] + isocitrate [cytosol]. Mitochondrial Carrier (Mc) Tcdb:2.A.29.7.2, encoded by SLC25A1. PMID 14598172, 16919238, 17173541, 18406340, 8132483.
- AKG [cytosol] + citrate [mitochondria] <-> AKG [mitochondria] + citrate [cytosol]. Mitochondrial Carrier (Mc) Tcdb:2.A.29.7.2, encoded by SLC25A1. PMID 14598172, 16919238, 17173541, 18406340, 8132483.
- AKG [cytosol] + cis-aconitate [mitochondria] <-> AKG [mitochondria] + cis-aconitate [cytosol]. Mitochondrial Carrier (Mc) Tcdb:2.A.29.7.2, encoded by SLC25A1. PMID 14598172, 16919238, 17173541, 18406340, 8132483.
- 2-oxoadipate [cytosol] + AKG [mitochondria] <-> 2-oxoadipate [mitochondria] + AKG [cytosol]. transport of 2-oxoadipate and AKG (cytosol to mitochondria), encoded by SLC25A21. PMID 14598172.
- AKG [cytosol] + succinate [mitochondria] <-> AKG [mitochondria] + succinate [cytosol]. transport of AKG and succinate (cytosol to mitochondria), encoded by SLC25A10. PMID 14598172, 17173541, 18406340, 10585886, 4424886, 4441366, 5099217, 8329439.
- AKG [cytosol] + malate [mitochondria] <-> AKG [mitochondria] + malate [cytosol]. transport of AKG and malate (cytosol to mitochondria), encoded by SLC25A11. PMID 14598172, 17173541, 18406340, 10585886, 4424886, 4441366, 5099217, 8329439.
- AKG [mitochondria] + citrate [cytosol] + H+ [cytosol] -> AKG [cytosol] + citrate [mitochondria] + H+ [mitochondria]. transport of AKG and citrate (cytosol to mitochondria), encoded by SLC25A1. PMID 14598172.
- AKG [cytosol] + pyruvate [extracellular] <-> AKG [extracellular] + pyruvate [cytosol]. transport of AKG and pyruvate (cytosol to extracellular), encoded by SLC16A8 or SLC16A7 or SLC16A3 or SLC16A1 or SLC16A4 or SLC16A5. PMID 12739169.
- AKG [cytosol] + formate [extracellular] <-> AKG [extracellular] + formate [cytosol]. transport of AKG and formate (cytosol to extracellular), encoded by SLC16A8 or SLC16A7 or SLC16A1 or SLC16A4 or SLC16A5. PMID 12739169.
- AKG [cytosol] + propanoate [extracellular] <-> AKG [extracellular] + propanoate [cytosol]. transport of AKG and propanoate (cytosol to extracellular), encoded by SLC16A7 or SLC16A1 or SLC16A4 or SLC16A5. PMID 12739169.
- AKG [cytosol] + L-lactate [extracellular] <-> AKG [extracellular] + L-lactate [cytosol]. transport of AKG and L-lactate (cytosol to extracellular), encoded by SLC16A8 or SLC16A7 or SLC16A3 or SLC16A1 or SLC16A4 or SLC16A5. PMID 12739169.
- 2-oxoadipate [cytosol] + AKG [extracellular] <-> 2-oxoadipate [extracellular] + AKG [cytosol]. Transport of 2-Oxoadipate by Alpha-Ketoglutarate Antiport (EC 3.1.1.4), no gene assigned.
- AKG [cytosol] + retinoate [extracellular] -> AKG [extracellular] + retinoate [cytosol]. transport of AKG and retinoate (cytosol to extracellular), encoded by SLC16A4 or SLC16A5. PMID 12739169. Closed in the default model.
- AKG [extracellular] + homovanillate [cytosol] -> AKG [cytosol] + homovanillate [extracellular]. Transport of Homovanillate by Oat3, encoded by SLC22A8. PMID 11967025, 12679720, 21865262. Closed in the default model.
- AKG [cytosol] + Pi [mitochondria] -> AKG [mitochondria] + Pi [cytosol]. transport of AKG (cytosol to mitochondria), encoded by SLC25A10. PMID 14598172, 10585886, 4424886, 4441366, 5099217, 8329439.
- AKG [mitochondria] + H+ [cytosol] + isocitrate [cytosol] -> AKG [cytosol] + H+ [mitochondria] + isocitrate [mitochondria]. transport of AKG and isocitrate (cytosol to mitochondria), no gene assigned. PMID 14598172.
- AKG [cytosol] + L-2-aminoadipate [mitochondria] <-> AKG [mitochondria] + L-2-aminoadipate [cytosol]. transport of AKG and L-2-aminoadipate (cytosol to mitochondria), encoded by SLC25A21.
- AKG [mitochondria] + cis-aconitate [cytosol] + H+ [cytosol] -> AKG [cytosol] + cis-aconitate [mitochondria] + H+ [mitochondria]. transport of AKG and cis-aconitate (cytosol to mitochondria), encoded by SLC25A1. PMID 14598172.
- 4-hydroxy-2-quinolinecarboxylic acid [extracellular] + AKG [cytosol] -> 4-hydroxy-2-quinolinecarboxylic acid [cytosol] + AKG [extracellular]. Transport of Kynurenic Acid, encoded by SLC22A8 or SLC22A6. Closed in the default model.
- 4-hydroxy-2-quinolinecarboxylic acid [extracellular] <-> 4-hydroxy-2-quinolinecarboxylic acid [cytosol]. Transport of Kynurenic Acid, no gene assigned.
- AKG [extracellular] + 3-Hydroxy-Glutarate [cytosol] -> AKG [cytosol] + 3-Hydroxy-Glutarate [extracellular]. Transport of 3-Hydroxy-Glutarate, Extracellular, Antiport, encoded by SLC22A8. Closed in the default model.
- AKG [cytosol] + cimetidine [extracellular] -> AKG [extracellular] + cimetidine [cytosol]. transport of AKG and cimetidine (cytosol to extracellular), encoded by SLC22A7 or SLC22A8 or SLC22A6. Closed in the default model.
- AKG [extracellular] + (S)-2-hydroxyglutarate [cytosol] -> AKG [cytosol] + (S)-2-hydroxyglutarate [extracellular]. Transport of (S)-2-hydroxyglutarate, extracellular, antiport (2-oxoglutarate), encoded by SLC22A6. PMID 18365245. Closed in the default model.
- AKG [cytosol] + dehydroepiandrosterone sulfate [extracellular] -> AKG [extracellular] + dehydroepiandrosterone sulfate [cytosol]. transport of AKG and dehydroepiandrosterone sulfate (cytosol to extracellular), encoded by SLC22A7 or SLC22A11. Closed in the default model.

Subsystem: Transport reactions